One subsystem of Path2Models BMID000000140747, a genome-scale metabolic model of Geobacter lovleyi (strain ATCC BAA-1151 / DSM 17278 / SZ): 15 reactions and 26 genes.
The model assigns no subsystems; reactions are grouped by the KEGG pathway of their KEGG reaction, so a group may be only a fragment of its pathway. Arrows are two-way because the pipeline did not curate directions.

- D-fructofuranose 1,6-bisphosphate(4-) ⇌ D-glyceraldehyde 3-phosphate + glycerone phosphate in the intracellular. D-fructose-1,6-bisphosphate D-glyceraldehyde-3-phosphate-lyase (glycerone-phosphate-forming) (EC 4.1.2.13), encoded by Glov_0949 or MetaCyc_GH32_958_MONOMER.
- sedoheptulose 7-phosphate(2-) + D-glyceraldehyde 3-phosphate ⇌ D-xylulose 5-phosphate(2-) + D-ribose 5-phosphate in the intracellular. Sedoheptulose-7-phosphate:D-glyceraldehyde-3-phosphate glycolaldehyde transferase (EC 2.2.1.1), encoded by Glov_0795 or Glov_0796 or Glov_2804 or MetaCyc_GH32_804_MONOMER or MetaCyc_GH32_805_MONOMER or MetaCyc_GH32_2847_MONOMER.
- H(+) + AMP + 5-phosphoribosyl diphosphate ⇌ ATP + D-ribose 5-phosphate in the intracellular. ATP:D-ribose-5-phosphate diphosphotransferase (EC 2.7.6.1), encoded by Glov_2595 or MetaCyc_GH32_2634_MONOMER.
- D-ribulose 5-phosphate(2-) ⇌ D-ribose 5-phosphate in the intracellular. D-ribose-5-phosphate aldose-ketose-isomerase (EC 5.3.1.20, 5.3.1.6), encoded by Glov_1933 or MetaCyc_GH32_1966_MONOMER.
- alpha-D-ribose 1-phosphate(2-) ⇌ D-ribose 5-phosphate in the intracellular. D-Ribose 1,5-phosphomutase (EC 5.4.2.2, 5.4.2.7), encoded by Glov_1605.
- D-xylulose 5-phosphate(2-) ⇌ D-ribulose 5-phosphate(2-) in the intracellular. D-Ribulose-5-phosphate 3-epimerase (EC 5.1.3.1), encoded by Glov_3613 or MetaCyc_GH32_3666_MONOMER.
- D-xylulose 5-phosphate(2-) + D-erythrose 4-phosphate(2-) ⇌ D-glyceraldehyde 3-phosphate + beta-D-fructofuranose 6-phosphate(2-) in the intracellular. D-Fructose 6-phosphate:D-glyceraldehyde-3-phosphate glycolaldehyde transferase (EC 2.2.1.1), encoded by Glov_0795 or Glov_0796 or Glov_2804 or MetaCyc_GH32_804_MONOMER or MetaCyc_GH32_805_MONOMER or MetaCyc_GH32_2847_MONOMER.
- D-erythrose 4-phosphate(2-) + beta-D-fructofuranose 6-phosphate(2-) ⇌ sedoheptulose 7-phosphate(2-) + D-glyceraldehyde 3-phosphate in the intracellular. sedoheptulose-7-phosphate:D-glyceraldehyde-3-phosphate glyceronetransferase (EC 2.2.1.2), encoded by Glov_0373 or MetaCyc_GH32_374_MONOMER.
- H2O + NADP(+) + D-glyceraldehyde 3-phosphate ⇌ 2 H(+) + 3-phospho-D-glycerate + NADPH in the intracellular. D-glyceraldehyde 3-phosphate:NADP+ oxidoreductase (EC 1.2.1.9), encoded by Glov_2231.
- H(+) + D-fructofuranose 1,6-bisphosphate(4-) + ADP ⇌ ATP + beta-D-fructofuranose 6-phosphate(2-) in the intracellular. ATP:D-fructose-6-phosphate 1-phosphotransferase (EC 2.7.1.11), encoded by Glov_2511 or Glov_2519 or Glov_1964 or MetaCyc_GH32_2550_MONOMER or MetaCyc_GH32_2558_MONOMER.
- H2O + D-fructofuranose 1,6-bisphosphate(4-) ⇌ beta-D-fructofuranose 6-phosphate(2-) + phosphate in the intracellular. D-Fructose-1,6-bisphosphate 1-phosphohydrolase (EC 3.1.3.11), encoded by Glov_1964 or Glov_2511 or Glov_2519 or MetaCyc_GH32_1997_MONOMER.
- beta-D-fructofuranose 6-phosphate(2-) ⇌ alpha-D-glucose 6-phosphate(2-) in the intracellular. alpha-D-Glucose 6-phosphate ketol-isomerase (EC 5.3.1.9), encoded by Glov_2020 or MetaCyc_GH32_2053_MONOMER.
- alpha-D-glucose 6-phosphate(2-) ⇌ beta-D-glucose 6-phosphate(2-) in the intracellular. alpha-D-Glucose 6-phosphate ketol-isomerase (EC 5.1.3.15, 5.3.1.9), encoded by Glov_2020.
- H(+) + AMP + D-fructofuranose 1,6-bisphosphate(4-) ⇌ ADP + beta-D-fructofuranose 6-phosphate(2-) in the intracellular. ADP:D-fructose-6-phosphate 1-phosphotransferase (EC 2.7.1.146), encoded by Glov_1964 or Glov_2511 or Glov_2519.
- H(+) + reduced ferredoxin + D-glycerate ⇌ oxidized ferredoxin + H2O + D-glyceraldehyde in the intracellular. glyceraldehyde ferredoxin oxidoreductase (EC 1.2.7.5), encoded by Glov_2231.

Genes: Glov_0949, MetaCyc_GH32_958_MONOMER, Glov_2511, Glov_2519, Glov_1964, MetaCyc_GH32_2550_MONOMER, MetaCyc_GH32_2558_MONOMER, MetaCyc_GH32_1997_MONOMER, Glov_2020, MetaCyc_GH32_2053_MONOMER, Glov_2595, MetaCyc_GH32_2634_MONOMER, Glov_0795, Glov_0796, Glov_2804, MetaCyc_GH32_804_MONOMER, MetaCyc_GH32_805_MONOMER, MetaCyc_GH32_2847_MONOMER, Glov_1933, MetaCyc_GH32_1966_MONOMER, Glov_3613, MetaCyc_GH32_3666_MONOMER, Glov_0373, MetaCyc_GH32_374_MONOMER, Glov_1605, Glov_2231

Subsystem: Pentose phosphate pathway